AGORA2 Pseudomonas putida ND6: genome-scale metabolic model of Pseudomonas putida ND6 (version 2.01)
AGORA2 reconstructs the metabolism of human-associated microbes: drafts from KBase/ModelSEED refined with the DEMETER pipeline (Heinken et al. 2023, PMID 36658342).

The model has 1777 reactions, 1509 metabolites and 1062 genes. Metabolites by compartment: cytoplasm 1169, extracellular 170, periplasm 170.
Reactions are grouped by the subsystem they have in other AGORA2 strains.

Subsystems (reactions, genes):
- Transport, periplasmatic: 375, 0
- Exchange/demand reaction: 186, 107
- Glycerophospholipid metabolism: 181, 25
- Fatty acid synthesis: 127, 34
- Nucleotide interconversion: 60, 36
- Valine, leucine, and isoleucine metabolism: 47, 43
- Arginine and proline metabolism: 36, 47
- Vitamin B12 metabolism: 33, 30
- Cell wall biosynthesis: 33, 23
- Lipopolysaccharide biosynthesis: 30, 19
- Glycolysis/gluconeogenesis: 28, 50
- Methionine and cysteine metabolism: 27, 42
- Citric acid cycle: 24, 27
- Glycine, serine, alanine, and threonine metabolism: 24, 44
- Pentose phosphate pathway: 23, 25
- Folate metabolism: 23, 24
- Respiration: 23, 19
- Ubiquinone and other terpenoid-quinone biosynthesis: 21, 9
- Phenylalanine metabolism: 21, 40
- Lysine metabolism: 20, 19
- Histidine metabolism: 19, 29
- Pyruvate metabolism: 18, 30
- Peptide metabolism: 18, 4
- NAD metabolism: 16, 17
- Pyrimidine catabolism: 16, 10
- Glyoxylate and dicarboxylate metabolism: 16, 29
- Biotin metabolism: 15, 10
- Vitamin B2 metabolism: 14, 17
- Terpenoid backbone biosynthesis: 14, 8
- Vitamin B6 metabolism: 13, 17
- Drug metabolism: 13, 4
- Thiamine metabolism: 13, 15
- Butanoate metabolism: 12, 18
- Purine catabolism: 12, 14
- CoA synthesis: 12, 12
- Purine synthesis: 12, 10
- Benzoate degradation: 11, 21
- Glutamate metabolism: 11, 15
- Tryptophan metabolism: 10, 19
- Alanine and aspartate metabolism: 10, 29
- Fatty acid oxidation: 9, 13
- Starch and sucrose metabolism: 9, 7
- Pyrimidine synthesis: 9, 19
- Heme synthesis: 9, 9
- Tyrosine metabolism: 8, 20
- Glutathione metabolism: 8, 10
- Propanoate metabolism: 8, 21
- Aminosugar metabolism: 8, 12
- Nitrogen metabolism: 8, 5
- Urea cycle: 7, 10
- Fructose and mannose metabolism: 7, 12
- Sulfur metabolism: 7, 13
- Beta-alanine metabolism: 5, 15
- Unassigned: 5, 6
- Pentose and glucuronate interconversions: 4, 6
- Nucleotide salvage pathway: 4, 4
- Ascorbate and aldarate metabolism: 4, 3
- Tetrahydrobiopterin metabolism: 4, 6
- Cholesterol metabolism: 3, 2
- Naphthalene degradation: 3, 3
- Inositol phosphate metabolism: 3, 1
- ROS detoxification: 3, 10
- Polycyclic aromatic hydrocarbon degradation: 2, 3
- Transport, extracellular: 2, 1
- Nucleotide sugar metabolism: 2, 3
- Galactose metabolism: 2, 6
- tRNA Charging: 2, 2
- Selenoamino acid metabolism: 2, 2
- Reactions with no subsystem: 2, 1
- Others: 2, 3
- Carbon fixation pathways in prokaryotes: 1, 5
- Phosphonate and phosphinate metabolism: 1, 1
- Aminobenzoate degradation: 1, 4
- Vitamin C metabolism: 1, 1
- Miscellaneous: 1, 1
- Biosynthesis of siderophore group nonribosomal peptides: 1, 4
- Aminophosphonate metabolism: 1, 1
- Oxidative phosphorylation: 1, 2
- Lipoate metabolism: 1, 1